One subsystem of Supplementary File S3 iTery101_v2 Genome Scale Reconstruction (boylelab/Joseph-Gardner-Dissertation), a genome-scale metabolic model of an organism or community that the file does not name: 3 reactions and 3 genes.

1. (S)-4-Amino-5-oxopentanoate 4,5-aminomutase, EC 5.4.3.8
   L-Glutamate1-semialdehyde ⇌ 5-Aminolevulinate  (cytosol)
   Genes: Tery_2741

2. 5-Aminolevulinate hydro-lyase(adding 5-aminolevulinate and, EC 4.2.1.24
   2 5-Aminolevulinate → 2 H2O + H+ + Porphobilinogen  (cytosol)
   Genes: Tery_4608

3. Porphobilinogen Ammonium-lyase (polymerizing), EC 2.5.1.61
   H2O + 4 Porphobilinogen → 4 Ammonium + Hydroxymethylbilane  (cytosol)
   Genes: Tery_4621

Subsystem: Biosynthesis of secondary metabolites or Microbial metabolism in diverse environments or Pigment metabolism or Porphyrin and chlorophyll metabolism